Path2Models BMID000000140911: Brassinosteroid biosynthesis
Organism: Haloarcula hispanica (strain ATCC 33960 / DSM 4426 / JCM 8911 / NBRC 102182 / NCIMB 2187 / VKM B-1755)
1 reaction and 1 gene.
The model assigns no subsystems; reactions are grouped by the KEGG pathway of their KEGG reaction, so a group may be only a fragment of its pathway. Arrows are two-way because the pipeline did not curate directions.

1. 3-beta-hydroxysteroid dehydrogenase (MNXR17287_i), EC 1.1.1.-, 1.1.1.145
   H(+) + NADH(2-) + campest-4-en-3-one <-> campest-4-en-3beta-ol + NAD(+)  (intracellular)
   Genes: MetaCyc_GIY3_3824_MONOMER